Model Exported from COBRA Toolbox (hongzhonglu/yeast_GEM_multi_omics_analysis): Fatty acid biosynthesis
Organism: Saccharomyces cerevisiae S288C
24 reactions and 10 genes.

- acetyl-CoA + ACP1 <-> acetyl-ACP + coenzyme A in the cytoplasm. acetyl-CoA ACP transacylase, encoded by ACP1 [YKL192C].
- acetyl-CoA + ATP + bicarbonate -> ADP + H+ + malonyl-CoA + phosphate in the cytoplasm. acetyl-CoA carboxylase, reaction, encoded by BPL1 [YDL141W] and ACC1 [YNR016C].
- acetyl-CoA + 21 H+ + 7 malonyl-CoA + 14 NADPH -> 7 carbon dioxide + 7 coenzyme A + 7 H2O + 14 NADP(+) + palmitoyl-CoA in the cytoplasm. fatty-acyl-CoA synthase (n-C16:0CoA), encoded by FAS1 [YKL182W] and FAS2 [YPL231W].
- acetyl-CoA + 24 H+ + 8 malonyl-CoA + 16 NADPH -> 8 carbon dioxide + 8 coenzyme A + 8 H2O + 16 NADP(+) + stearoyl-CoA in the cytoplasm. fatty-acyl-CoA synthase (n-C18:0CoA), encoded by FAS1 [YKL182W] and FAS2 [YPL231W].
- 3-hydroxybutanoyl-ACP <-> H2O + trans-but-2-enoyl-ACP in the cytoplasm. 3-hydroxyacyl-thioester dehydratase (trans-but-2-enoyl-ACP), encoded by HTD2 [YHR067W].
- 3-hydroxyhexanoyl-ACP <-> H2O + trans-hex-2-enoyl-ACP in the cytoplasm. 3-hydroxyacyl-thioester dehydratase (trans-hex-2-enoyl-ACP), encoded by HTD2 [YHR067W].
- 3-hydroxyoctanoyl-ACP <-> H2O + trans-oct-2-enoyl-ACP in the cytoplasm. 3-hydroxyacyl-thioester dehydratase (trans-oct-2-enoyl-ACP), encoded by HTD2 [YHR067W]. MetaNetX ID curated (PR #220)
- coenzyme A + ATP + laurate <-> lauroyl-CoA + AMP + diphosphate in the cytoplasm. fatty-acid--CoA ligase (dodecanoate), ER membrane, encoded by FAA1 [YOR317W].
- coenzyme A + ATP + myristate <-> myristoyl-CoA + AMP + diphosphate in the cytoplasm. fatty-acid--CoA ligase (tetradecanoate), ER membrane, encoded by FAA4 [YMR246W] or FAA1 [YOR317W].
- coenzyme A + ATP + palmitate <-> palmitoyl-CoA + AMP + diphosphate in the cytoplasm. fatty-acid--CoA ligase (hexadecanoate), ER membrane, encoded by FAA4 [YMR246W] or FAA1 [YOR317W].
- coenzyme A + ATP + palmitoleate <-> palmitoleoyl-CoA(4-) + AMP + diphosphate in the cytoplasm. fatty-acid--CoA ligase (hexadecenoate), ER membrane, encoded by FAA4 [YMR246W] or FAA1 [YOR317W].
- coenzyme A + ATP + stearate <-> stearoyl-CoA + AMP + diphosphate in the cytoplasm. fatty-acid--CoA ligase (octadecanoate), ER membrane, encoded by FAA4 [YMR246W] or FAA1 [YOR317W].
- coenzyme A + ATP + oleate <-> oleoyl-CoA + AMP + diphosphate in the cytoplasm. fatty-acid--CoA ligase (octadecenoate), ER membrane, encoded by FAA4 [YMR246W] or FAA1 [YOR317W].
- coenzyme A + ATP + laurate <-> diphosphate + AMP + lauroyl-CoA in the cytoplasm. fatty-acid--CoA ligase (dodecanoate), lipid particle, encoded by FAA1 [YOR317W].
- coenzyme A + ATP + myristate <-> diphosphate + AMP + myristoyl-CoA in the cytoplasm. fatty-acid--CoA ligase (tetradecanoate), lipid particle, encoded by FAA4 [YMR246W] or FAA1 [YOR317W].
- coenzyme A + ATP + palmitate <-> diphosphate + AMP + palmitoyl-CoA in the cytoplasm. fatty-acid--CoA ligase (hexadecanoate), lipid particle, encoded by FAA4 [YMR246W] or FAA1 [YOR317W].
- coenzyme A + ATP + palmitoleate <-> diphosphate + AMP + palmitoleoyl-CoA(4-) in the cytoplasm. fatty-acid--CoA ligase (hexadecenoate), lipid particle, encoded by FAA4 [YMR246W] or FAA1 [YOR317W].
- coenzyme A + ATP + stearate <-> diphosphate + AMP + stearoyl-CoA in the cytoplasm. fatty-acid--CoA ligase (octadecanoate), lipid particle, encoded by FAA4 [YMR246W] or FAA1 [YOR317W].
- coenzyme A + ATP + oleate <-> diphosphate + AMP + oleoyl-CoA in the cytoplasm. fatty-acid--CoA ligase (octadecenoate), lipid particle, encoded by FAA4 [YMR246W] or FAA1 [YOR317W].
- ATP + coenzyme A + arachidate <-> AMP + diphosphate + icosanoyl-CoA in the cytoplasm. fatty-acid--CoA ligase (arachidate), cell envelope, encoded by FAA3 [YIL009W].
- ATP + coenzyme A + behenate <-> AMP + diphosphate + docosanoyl-CoA in the cytoplasm. fatty-acid--CoA ligase (behenate), cell envelope, encoded by FAA3 [YIL009W].
- ATP + coenzyme A + lignoceric acid <-> AMP + diphosphate + tetracosanoyl-CoA in the cytoplasm. fatty-acid--CoA ligase (lignoceric acid), cell envelope, encoded by FAA3 [YIL009W].
- ATP + coenzyme A + cerotic acid <-> AMP + diphosphate + hexacosanoyl-CoA in the cytoplasm. fatty-acid--CoA ligase (cerotic acid), cell envelope, encoded by FAA3 [YIL009W].
- ATP + coenzyme A + (9Z,12Z)-octadecadienoate -> AMP + diphosphate + trans-2,cis-9-octadecadienoyl-CoA in the cytoplasm. long-chain-fatty-acid---CoA ligase, encoded by FAA1 [YOR317W] or FAA2 [YER015W] or FAA4 [YMR246W] or FAA3 [YIL009W]. metabolites observed in metabolomics data (PR #156)